One subsystem of Path2Models BMID000000140446, a genome-scale metabolic model of Anaeromyxobacter sp. (strain Fw109-5): 18 reactions and 21 genes.
The model assigns no subsystems; reactions are grouped by the KEGG pathway of their KEGG reaction, so a group may be only a fragment of its pathway. Arrows are two-way because the pipeline did not curate directions.

reaction | equation | compartment | EC | gene rule | PMID
Acetyl-CoA:acetyl-CoA C-acetyltransferase | CoA + acetoacetyl-CoA(4-) <=> 2 acetyl-CoA(4-) | intracellular | 2.3.1.16, 2.3.1.9 | Anae109_0064 or Anae109_1504 | -
1-Deoxy-D-xylulose-5-phosphate pyruvate-lyase (carboxylating) | H(+) + pyruvate + D-glyceraldehyde 3-phosphate <=> CO(2) + 1-deoxy-D-xylulose 5-phosphate(2-) | intracellular | 2.2.1.7 | Anae109_1136 or MetaCyc_GHMT_1142_MONOMER | -
1-Deoxy-D-xylulose-5-phosphate isomeroreductase | H(+) + NADPH + 1-deoxy-D-xylulose 5-phosphate(2-) <=> 2-C-methyl-D-erythritol 4-phosphate(2-) + NADP(+) | intracellular | 1.1.1.267 | Anae109_3704 or MetaCyc_GHMT_3750_MONOMER | -
CTP: 2-C-Methyl-D-erythritol 4-phosphate cytidylyltransferase | H(+) + diphosphate(3-) + 4-CDP-2-C-methyl-D-erythritol(2-) <=> H(+) + 2-C-methyl-D-erythritol 4-phosphate(2-) + CTP(3-) | intracellular | 2.7.7.60 | Anae109_2497 or MetaCyc_GHMT_2521_MONOMER | -
dimethyallyl diphosphate:NADP+ oxidoreductase | Dimethylallyl diphosphate + H2O + NADP(+) <=> H(+) + NADPH + 1-hydroxy-2-methyl-2-(E)-butenyl 4-diphosphate | intracellular | 1.17.1.2 | Anae109_2302 or MetaCyc_GHMT_2325_MONOMER | -
(E)-4-hydroxy-3-methylbut-2-en-1-yl-diphosphate:oxidized ferredoxin oxidoreductase (hydrating) | H(+) + 2-C-methyl-D-erythritol 2,4-cyclic diphosphate(2-) + 2 reduced ferredoxin <=> 2 oxidized ferredoxin + H2O + 1-hydroxy-2-methyl-2-(E)-butenyl 4-diphosphate | intracellular | 1.17.7.1 | Anae109_0476 or MetaCyc_GHMT_477_MONOMER | -
R08210 | Dimethylallyl diphosphate + H2O + NAD(+) <=> H(+) + NADH(2-) + 1-hydroxy-2-methyl-2-(E)-butenyl 4-diphosphate | intracellular | 1.17.1.2 | Anae109_2302 | -
isopentenyl-diphosphate:NAD(P)+ oxidoreductase | H2O + NADP(+) + Isopentenyl diphosphate <=> H(+) + NADPH + 1-hydroxy-2-methyl-2-(E)-butenyl 4-diphosphate | intracellular | 1.17.1.2 | Anae109_2302 or MetaCyc_GHMT_2325_MONOMER | -
isopentenyl-diphosphate:NAD+ oxidoreductase | H2O + NAD(+) + Isopentenyl diphosphate <=> H(+) + NADH(2-) + 1-hydroxy-2-methyl-2-(E)-butenyl 4-diphosphate | intracellular | 1.17.1.2 | Anae109_2302 | -
ATP:4-(Cytidine 5'-diphospho)-2-C-methyl-D-erythritol 2-phosphotransferase | H(+) + 4-CDP-2-C-methyl-D-erythritol 2-phosphate + ADP <=> 4-CDP-2-C-methyl-D-erythritol(2-) + ATP | intracellular | 2.7.1.148 | Anae109_0127 or MetaCyc_GHMT_128_MONOMER | -
2-Phospho-4-(cytidine 5'-diphospho)-2-C-methyl-D-erythritol CMP-lyase (cyclizing) | 4-CDP-2-C-methyl-D-erythritol 2-phosphate <=> 2-C-methyl-D-erythritol 2,4-cyclic diphosphate(2-) + CMP | intracellular | 4.6.1.12 | Anae109_2497 or MetaCyc_GHMT_2521_MONOMER | -
Isopentenyl-diphosphate delta3-delta2-isomerase | Dimethylallyl diphosphate <=> Isopentenyl diphosphate | intracellular | 5.3.3.2 | Anae109_4082 or MetaCyc_GHMT_4135_MONOMER | -
GPPSYN-RXN | Dimethylallyl diphosphate + Isopentenyl diphosphate <=> Geranyl diphosphate + diphosphate(3-) | intracellular | 2.5.1.1, 2.5.1.10, 2.5.1.29 | Anae109_1135 | -
Geranyl-diphosphate:isopentenyl-diphosphate geranyltrans-transferase | Geranyl diphosphate + Isopentenyl diphosphate <=> diphosphate(3-) + Farnesyl diphosphate | intracellular | 2.5.1.1, 2.5.1.10, 2.5.1.29 | Anae109_1135 | -
(2E,6E)-farnesyl-diphosphate:isopentenyl-diphosphate cistransferase (adding 8 isopentenyl units) | Farnesyl diphosphate + 8 Isopentenyl diphosphate <=> 8 diphosphate(3-) + Undecaprenyl diphosphate | intracellular | 2.5.1.31 | Anae109_3706 or MetaCyc_GHMT_3752_MONOMER | -
trans,trans-Farnesyl-diphosphate:isopentenyl-diphosphate farnesyltranstransferase | Farnesyl diphosphate + Isopentenyl diphosphate <=> diphosphate(3-) + Geranylgeranyl diphosphate | intracellular | 2.5.1.29 | Anae109_1135 | -
(2E,6E)-farnesyl-diphosphate:isopentenyl-diphosphate farnesyltranstransferase (adding 5 isopentenyl units) | Farnesyl diphosphate + 5 Isopentenyl diphosphate <=> 5 diphosphate(3-) + all-trans-Octaprenyl diphosphate | intracellular | 2.5.1.90 | Anae109_4194 | -
CAAX protease | H2O + S-Farnesyl protein <=> a peptide + Protein C-terminal S-farnesyl-L-cysteine | intracellular | 3.4.22.-, 3.4.24.84 | Anae109_1511 | -

Subsystem: Terpenoid backbone biosynthesis